Nucleotide sugar metabolism in Lactobacillus gasseri SJ 9E US
Subsystem of AGORA2 Lactobacillus gasseri SJ 9E US, a genome-scale metabolic model of Lactobacillus gasseri SJ 9E US, version 2.01. It holds 5 reactions and 10 genes.
Reactions are grouped by the subsystem they have in other AGORA2 strains.

1. CDP-3,6-dideoxy-D-glucose 2-epimerase
   CDP-3,6-dideoxy-D-glucose <=> CDP-3,6-dideoxy-D-mannose  (cytoplasm)
   Genes: HMPREF0516_RS00615 or WP_003647585.1

2. Glucose-1-Phosphate Thymidylyltransferase, EC 2.7.7.24
   dTTP + D-Glucose 1-phosphate + H+ => dTDP-glucose(2-) + Diphosphate  (cytoplasm)
   Genes: WP_003647167.1 or HMPREF0516_RS02755
   MetaNetX MNXR69063

3. DTDPglucose 4, 6-Dehydratase, EC 4.2.1.46
   dTDP-glucose(2-) => dTDP-4-dehydro-6-deoxy-alpha-D-glucose(2-) + H2O  (cytoplasm)
   Genes: HMPREF0516_RS02760 or WP_003647166.1
   MetaNetX MNXR5009

4. ADP:D-ribose-5-phosphate adenylyltransferase
   ADP + H+ + alpha-D-Ribose 5-phosphate <=> ADPribose + phosphate  (cytoplasm)
   Genes: WP_003646836.1 or HMPREF0516_RS04545

5. ATP:D-ribose-5-phosphate 1-phosphotransferase
   ATP + alpha-D-Ribose 5-phosphate <=> ADP + H+ + D-Ribose 1,5-bisphosphate  (cytoplasm)
   Genes: WP_003647062.1 or HMPREF0516_RS03320

Genes: HMPREF0516_RS00615, WP_003647585.1, WP_003647167.1, HMPREF0516_RS02755, WP_003646836.1, HMPREF0516_RS04545, WP_003647062.1, HMPREF0516_RS03320, HMPREF0516_RS02760, WP_003647166.1